AGORA2 Streptococcus pneumoniae GA58581: CoA synthesis
Organism: Streptococcus pneumoniae GA58581
11 reactions and 8 genes.

1. acyl-carrier protein synthase, EC 2.7.8.7
   apoprotein + CoA -> acyl carrier protein + H+ + adenosine 3,5-bismonophosphate(4-)  (cytosol)
   Genes: CN59_RS09155

2. 3-methyl-2-oxobutanoate hydroxymethyltransferase, EC 2.1.2.11
   3-methyl-2-oxobutanoate + H2O + 5,10-Methylenetetrahydrofolate -> 2-Dehydropantoate + 5,6,7,8-Tetrahydrofolate  (cytosol)

3. 2 dehydropantoate 2 reductase, EC 1.1.1.169
   2-Dehydropantoate + H+ + NADPH <-> NADP+ + (R)-Pantoate  (cytosol)
   Genes: CN59_RS05215

4. pantothenate synthase, EC 6.3.2.1
   beta-alanine + ATP + (R)-Pantoate -> AMP + H+ + (R)-Pantothenate + Diphosphate  (cytosol)

5. Pantothenate Kinase, EC 2.7.1.33
   ATP + (R)-Pantothenate -> D-4-Phosphopantothenate + ADP + H+  (cytosol)
   Genes: 1105118.3.2178_7.peg

6. Phosphopantothenate-Cysteine Ligase, EC 6.3.2.-, 6.3.2.5
   D-4-Phosphopantothenate + ATP + L-cysteine -> N-((R)-4-Phosphopantothenoyl)-L-cysteine + AMP + H+ + Diphosphate  (cytosol)
   Genes: CN59_RS06145

7. Phosphopantothenoylcysteine Decarboxylase, EC 4.1.1.36
   N-((R)-4-Phosphopantothenoyl)-L-cysteine + H+ -> CO2 + Pantetheine 4-phosphate  (cytosol)
   Genes: 1105118.3.620.peg

8. Phosphopantetheine Adenylyltransferase (Ec 2.7.7.3)
   ATP + H+ + Pantetheine 4-phosphate -> Dephospho-CoA + Diphosphate  (cytosol)
   Genes: 1105118.3.1522_15.peg

9. Dephospho Coenzyme A Kinase, EC 2.7.1.24
   ATP + Dephospho-CoA -> ADP + CoA + H+  (cytosol)
   Genes: 1105118.3.747_12.peg

10. ATP:Pantothenate 4-Phosphotransferase, EC 2.7.1.33
   ATP + pantetheine <-> ADP + H+ + Pantetheine 4-phosphate  (cytosol)
   Genes: 1105118.3.2178_7.peg

11. (R)-4-Phosphopantothenate:L-Cysteine Ligase Ec:6.3.2.5
   D-4-Phosphopantothenate + CTP + L-cysteine -> N-((R)-4-Phosphopantothenoyl)-L-cysteine + CMP + H+ + Diphosphate  (cytosol)
   Genes: 1105118.3.619.peg

Genes: CN59_RS09155, 1105118.3.747_12.peg, CN59_RS05215, 1105118.3.2178_7.peg, 1105118.3.620.peg, CN59_RS06145, 1105118.3.1522_15.peg, 1105118.3.619.peg